iCTH669 (jonathanrsr/ChE-411-Project): Lysine biosynthesis
Organism: an organism or community that the file does not name
4 reactions and 4 genes.
The model file names no subsystems; reactions are grouped by the subsystem or pathway that their identifiers have in BiGG, VMH, KEGG or MetaCyc, so a group may be only a fragment of its pathway.

1. meso-2,6-diaminoheptanedioate:NADP+ oxidoreductase (deaminating), EC 1.4.1.16
   L-2-Amino-6-oxopimelate + H plus c + NADPH_c + NH3_c -> meso 2 6 Diaminopimelate c + H2O_c + NADP_c  (cytosol)
   Genes: GenBank_diaminopimelate_dehydrogenase_Clo1313_1295

2. L-2,3,4,5-tetrahydrodipicolinate N2-acetyltransferase, EC 2.3.1.89
   Acetyl CoA c + H2O_c + tetrahydrodipicolinate_c -> CoA_c + L 2 Acetamido 6 oxopimelate c  (cytosol)

3. E N-acetyl-L,L-diaminopimelate aminotransferase, EC 2.6.1.-
   L Glutamate c + L 2 Acetamido 6 oxopimelate c -> 2 Oxoglutarate c + N acetyl LL 2 6 diaminopimelate c  (cytosol)
   Genes: GenBank_aminotransferase_class_I_and_II_Clo1313_1858

4. Dihydrodipicolinate reductase (NADH), EC 1.17.1.8
   Dihydrodipicolinate_c + H plus c + NADH_c <-> NAD_c + tetrahydrodipicolinate_c  (cytosol)
   Genes: GenBank_dihydrodipicolinate_reductase_Clo1313_1253 or GenBank_dihydrodipicolinate_reductase_Clo1313_1090

Genes: GenBank_diaminopimelate_dehydrogenase_Clo1313_1295, GenBank_dihydrodipicolinate_reductase_Clo1313_1253, GenBank_dihydrodipicolinate_reductase_Clo1313_1090, GenBank_aminotransferase_class_I_and_II_Clo1313_1858